# Galactose metabolism - Salmonella bongori N268-08
KEGG pathway sbz00052
Organism: Salmonella bongori N268-08 (Prokaryotes > Bacteria > Enterobacteria > Salmonella)
The steps and any description are KEGG's general ones. This genome's genes are matched to them by orthology.
Class: Metabolism > Carbohydrate metabolism

Galactose degradation, Leloir pathway, galactose => alpha-D-glucose-1P (module M00632, complete in this genome)
(1) D-Galactose <=> alpha-D-Galactose (R10619, EC 5.1.3.3). Catalysed by aldose 1-epimerase: A464_4061, A464_730.
(2) alpha-D-Galactose => alpha-D-Galactose 1-phosphate. ATP + alpha-D-Galactose <=> ADP + alpha-D-Galactose 1-phosphate (R01092, EC 2.7.1.6). Catalysed by galactokinase: A464_731.
(3) alpha-D-Galactose 1-phosphate + UDP-glucose <=> UDP-alpha-D-galactose + D-Glucose 1-phosphate. UDP-glucose + alpha-D-Galactose 1-phosphate <=> D-Glucose 1-phosphate + UDP-alpha-D-galactose (R00955, EC 2.7.7.12). Catalysed by UDPglucose--hexose-1-phosphate uridylyltransferase: A464_732.
(4) UDP-alpha-D-galactose <=> UDP-glucose. UDP-glucose <=> UDP-alpha-D-galactose (R00291, EC 5.1.3.2). Catalysed by UDP-glucose 4-epimerase: A464_733.

Further reactions
D-Tagatose 6-phosphate <=> D-Tagatose 1,6-bisphosphate. D-Tagatose 6-phosphate + ATP <=> D-Tagatose 1,6-bisphosphate + ADP (R03236, EC 2.7.1.11). Catalysed by 6-phosphofructokinase 1: A464_4102; 6-phosphofructokinase 2: A464_1281.
D-Tagatose 1,6-bisphosphate <=> Glycerone phosphate + D-Glyceraldehyde 3-phosphate (R01069, EC 4.1.2.40). Catalysed by tagatose 1,6-diphosphate aldolase GatY/KbaY: A464_3337; D-tagatose-1,6-bisphosphate aldolase subunit GatZ/KbaZ: A464_3338.
D-Tagatose 6-phosphate <=> D-Tagatose 1,6-bisphosphate. CTP + D-Tagatose 6-phosphate <=> CDP + D-Tagatose 1,6-bisphosphate (R03237, EC 2.7.1.11). Catalysed by 6-phosphofructokinase 1: A464_4102; 6-phosphofructokinase 2: A464_1281.
D-Tagatose 6-phosphate <=> D-Tagatose 1,6-bisphosphate. UTP + D-Tagatose 6-phosphate <=> UDP + D-Tagatose 1,6-bisphosphate (R03238, EC 2.7.1.11). Catalysed by 6-phosphofructokinase 1: A464_4102; 6-phosphofructokinase 2: A464_1281.
D-Tagatose 6-phosphate <=> D-Tagatose 1,6-bisphosphate. ITP + D-Tagatose 6-phosphate <=> IDP + D-Tagatose 1,6-bisphosphate (R03239, EC 2.7.1.11). Catalysed by 6-phosphofructokinase 1: A464_4102; 6-phosphofructokinase 2: A464_1281.
Galactitol => Galactitol 1-phosphate. Galactitol + Protein N(pi)-phospho-L-histidine <=> Galactitol 1-phosphate + Protein histidine (R05570, EC 2.7.1.200). Catalysed by galactitol PTS system EIIA component: A464_1652, A464_3339; galactitol PTS system EIIB component: A464_1649, A464_3340; galactitol PTS system EIIC component: A464_1650, A464_3341.
Galactitol 1-phosphate => D-Tagatose 6-phosphate. Galactitol 1-phosphate + NAD+ <=> D-Tagatose 6-phosphate + NADH + H+ (R05571, EC 1.1.1.251). Catalysed by galactitol-1-phosphate 5-dehydrogenase: A464_3342.
D-Galactose <=> D-Tagatose (R13545, EC 5.3.1.4). Catalysed by L-arabinose isomerase: A464_93.
Lactose => alpha-D-Glucose + D-Galactose. Lactose + H2O <=> alpha-D-Glucose + D-Galactose (R01678, EC 3.2.1.23). Catalysed by beta-galactosidase: A464_322.
alpha-D-Glucose <=> alpha-D-Glucose 6-phosphate. ATP + alpha-D-Glucose <=> ADP + alpha-D-Glucose 6-phosphate (R01786, EC 2.7.1.2). Catalysed by glucokinase: A464_2538.
Galactan => D-Galactose. Galactan + H2O <=> D-Galactose + Galactan (R01105, EC 3.2.1.23). Catalysed by beta-galactosidase: A464_322.
alpha-D-Galactosyl-(1->3)-1D-myo-inositol <=> D-Galactose + myo-Inositol. alpha-D-Galactosyl-(1->3)-1D-myo-inositol + H2O <=> myo-Inositol + D-Galactose (R01194, EC 3.2.1.22). Catalysed by alpha-galactosidase: A464_4292.
Raffinose => Sucrose. Raffinose + H2O <=> D-Galactose + Sucrose (R01103, EC 3.2.1.22). Catalysed by alpha-galactosidase: A464_4292.
Sucrose => D-Glucose + D-Fructose. Sucrose + H2O <=> D-Fructose + D-Glucose (R00801, EC 3.2.1.20). Catalysed by alpha-glucosidase: A464_362, A464_805.
Melibiose => D-Galactose + D-Glucose. Melibiose + H2O <=> D-Galactose + D-Glucose (R01101, EC 3.2.1.22). Catalysed by alpha-galactosidase: A464_4292.
Stachyose => D-Galactose + Raffinose. Stachyose + H2O <=> Raffinose + D-Galactose (R03634, EC 3.2.1.22). Catalysed by alpha-galactosidase: A464_4292.
D-Gal alpha 1->6D-Gal alpha 1->6D-Glucose => Melibiose + D-Galactose. D-Gal alpha 1->6D-Gal alpha 1->6D-Glucose + H2O <=> D-Galactose + Melibiose (R05549, EC 3.2.1.22). Catalysed by alpha-galactosidase: A464_4292.
D-Glucose 1-phosphate <=> UDP-glucose. UTP + D-Glucose 1-phosphate <=> Diphosphate + UDP-glucose (R00289, EC 2.7.7.9). Catalysed by UTP--glucose-1-phosphate uridylyltransferase: A464_1850, A464_2223.
D-Glucose 1-phosphate <=> alpha-D-Glucose 6-phosphate (R00959, EC 5.4.2.2). Catalysed by phosphoglucomutase: A464_659.
3-beta-D-Galactosyl-sn-glycerol <=> Glycerol + D-Galactose. 3-beta-D-Galactosyl-sn-glycerol + H2O <=> D-Galactose + Glycerol (R01104, EC 3.2.1.22). Catalysed by alpha-galactosidase: A464_4292.
Epimelibiose <=> D-Mannose + D-Galactose. Epimelibiose + H2O <=> D-Mannose + D-Galactose (R01329, EC 3.2.1.22). Catalysed by alpha-galactosidase: A464_4292.
Melibiitol <=> D-Sorbitol + D-Galactose. Melibiitol + H2O <=> D-Sorbitol + D-Galactose (R02926, EC 3.2.1.22). Catalysed by alpha-galactosidase: A464_4292.

Modules complete in this genome
Galactose degradation, Leloir pathway, galactose => alpha-D-glucose-1P (M00632)
UDP-Gal biosynthesis, Gal => UDP-Gal (M00554)
